One subsystem of Path2Models BMID000000142773, a genome-scale metabolic model of Nostoc sp. PCC 7107: 19 reactions and 16 genes.
The model assigns no subsystems; reactions are grouped by the KEGG pathway of their KEGG reaction, so a group may be only a fragment of its pathway. Arrows are two-way because the pipeline did not curate directions.

- H(+) + 2 pyruvate <-> CO(2) + 2-acetyllactate in the intracellular. pyruvate:pyruvate acetaldehydetransferase (decarboxylating) (EC 2.2.1.6, 4.1.3.18), encoded by Nos7107_0997 or Nos7107_2228 or Nos7107_2737. KEGG R00006, R00226.
- H(+) + 2-acetyllactate + NADPH <-> NADP(+) + 2,3-dihydroxy-3-methylbutanoate in the intracellular. 2,3-Dihydroxy-3-methylbutanoate:NADP+ oxidoreductase (isomerizing) (EC 1.1.1.86), encoded by Nos7107_0082. KEGG R03051, R04439.
- 2,3-dihydroxy-3-methylbutanoate <-> H2O + 3-methyl-2-oxobutanoate in the intracellular. 2,3-Dihydroxy-3-methylbutanoate hydro-lyase (EC 4.2.1.9), encoded by Nos7107_1728. KEGG R01209, R04441.
- (6R)-5,10-methylenetetrahydrofolate + H2O + 3-methyl-2-oxobutanoate <-> (6S)-5,6,7,8-tetrahydrofolate + 2-dehydropantoate in the intracellular. 5,10-Methylenetetrahydrofolate:3-methyl-2-oxobutanoate hydroxymethyltransferase (EC 2.1.2.11), encoded by Nos7107_1847. KEGG R01226.
- H(+) + NADPH + 2-dehydropantoate <-> NADP(+) + (R)-pantoate in the intracellular. (R)-Pantoate:NADP+ 2-oxidoreductase (EC 1.1.1.169), encoded by Nos7107_1638. KEGG R02472.
- H(+) + diphosphate(3-) + AMP + (R)-pantothenate <-> beta-alanine zwitterion + ATP + (R)-pantoate in the intracellular. (R)-Pantoate:beta-alanine ligase (AMP-forming) (EC 6.3.2.1), encoded by Nos7107_1507. KEGG R02473.
- H(+) + L-aspartate(1-) <-> CO(2) + beta-alanine zwitterion in the intracellular. L-aspartate 1-carboxy-lyase (beta-alanine-forming) (EC 4.1.1.11, 4.1.1.15), encoded by Nos7107_3484 or Nos7107_1821. KEGG R00489.
- H2O + (R)-pantothenate <-> beta-alanine zwitterion + (R)-pantoate in the intracellular. Pantothenate amidohydrolase (EC 3.5.1.22), encoded by Nos7107_1507. KEGG R02474.
- H(+) + N-[(R)-4-phosphonatopantothenoyl]-L-cysteinate <-> CO(2) + D-pantetheine 4'-phosphate in the intracellular. N-[(R)-4'-Phosphopantothenoyl]-L-cysteine carboxy-lyase (EC 4.1.1.36), encoded by Nos7107_0096. KEGG R03269.
- H(+) + D-pantetheine 4'-phosphate + ADP <-> pantetheine + ATP in the intracellular. ATP:pantothenate 4'-phosphotransferase (EC 2.7.1.33, 2.7.1.34), encoded by Nos7107_3992. KEGG R02971.
- H(+) + ATP + D-pantetheine 4'-phosphate <-> diphosphate(3-) + 3'-dephospho-CoA(2-) in the intracellular. ATP:pantetheine-4'-phosphate adenylyltransferase (EC 2.7.7.3), encoded by Nos7107_0595. KEGG R03035.
- H(+) + CoA + ADP <-> ATP + 3'-dephospho-CoA(2-) in the intracellular. ATP:dephospho-CoA 3'-phosphotransferase (EC 2.7.1.24), encoded by Nos7107_4220. KEGG R00130.
- H2O + 3'-dephospho-CoA(2-) <-> 2 H(+) + AMP + D-pantetheine 4'-phosphate in the intracellular. Dephospho-CoA nucleotidohydrolase (EC 3.6.1.9), encoded by Nos7107_0595. KEGG R03036.
- H(+) + diphosphate(3-) + AMP + N-[(R)-4-phosphonatopantothenoyl]-L-cysteinate <-> ATP + (R)-4'-phosphopantothenate + L-cysteine zwitterion in the intracellular. (R)-4'-Phosphopantothenate:L-cysteine ligase (EC 6.3.2.5), encoded by Nos7107_0096. KEGG R04230.
- (R)-4'-phosphopantothenate + L-cysteine zwitterion + CTP(3-) <-> H(+) + diphosphate(3-) + CMP + N-[(R)-4-phosphonatopantothenoyl]-L-cysteinate in the intracellular. (R)-4'-Phosphopantothenate:L-cysteine ligase (EC 6.3.2.5), encoded by Nos7107_0096. KEGG R04231.
- H(+) + N-[(R)-4-phosphonatopantothenoyl]-L-cysteinate + ADP <-> ATP + N-[(R)-pantothenoyl]-L-cysteinate in the intracellular. ATP:pantothenate 4'-phosphotransferase (EC 2.7.1.33), encoded by Nos7107_3992. KEGG R04391.
- H(+) + (R)-4'-phosphopantothenate + ADP <-> ATP + (R)-pantothenate in the intracellular. ATP:pantothenate 4'-phosphotransferase (EC 2.7.1.33), encoded by Nos7107_3992. KEGG R03018.
- 3-methyl-2-oxobutanoate + L-glutamate <-> L-valine zwitterion + 2-oxoglutarate in the intracellular. L-Valine:2-oxoglutarate aminotransferase (EC 2.6.1.42, 2.6.1.6), encoded by Nos7107_0604. KEGG R01214.
- CoA + apo-[acyl-carrier protein] <-> adenosine 3',5'-bisphosphate + holo-[acyl-carrier protein] in the intracellular. CoA:apo-[acyl-carrier-protein] pantetheinephosphotransferase (EC 2.7.8.-, 2.7.8.7), encoded by Nos7107_1354. KEGG R01625.

Subsystem: Pantothenate and CoA biosynthesis